Lactobacillus paracasei subsp. paracasei CNCM I-2877 (Tjmoutinho/Lactobacillus): Glyoxylate and dicarboxylate metabolism
Organism: Lacticaseibacillus paracasei subsp. paracasei
7 reactions and 10 genes.
The model file names no subsystems; reactions are grouped by the subsystem or pathway that their identifiers have in BiGG, VMH, KEGG or MetaCyc, so a group may be only a fragment of its pathway.

1. glycine synthase, EC 1.4.4.2, 1.8.1.4, 2.1.2.10
   NAD + Glycine + Tetrahydrofolate ⇌ NADH + CO2 + NH3 + 5-10-Methylenetetrahydrofolate  (cytosol)
   Genes: 1256195_._3_._peg_._1530 or 1256195_._3_._peg_._1531

2. 4-hydroxy-2-oxoglutarate glyoxylate-lyase (pyruvate-forming), EC 4.1.3.16, 4.1.3.42
   4-Hydroxy-2-oxoglutarate ⇌ Pyruvate + Glyoxalate  (cytosol)
   Genes: ((1256195_._3_._peg_._2476 or 1256195_._3_._peg_._95) and (1256195_._3_._peg_._2476 or 1256195_._3_._peg_._95)) or (1256195_._3_._peg_._2476 or 1256195_._3_._peg_._95)

3. Glycolate:NADP+ oxidoreductase, EC 1.1.1.26, 1.1.1.79
   NADP + Glycolate ⇌ NADPH + Glyoxalate + H+  (cytosol)
   Genes: (1256195_._3_._peg_._1203 or 1256195_._3_._peg_._3007) and (1256195_._3_._peg_._1203 or 1256195_._3_._peg_._3007)

4. Glycolate:NAD+ oxidoreductase, EC 1.1.1.26, 1.1.1.29, 1.1.99.14
   NAD + Glycolate ⇌ NADH + Glyoxalate + H+  (cytosol)
   Genes: ((1256195_._3_._peg_._1203 or 1256195_._3_._peg_._3007) and (1256195_._3_._peg_._1203 or 1256195_._3_._peg_._3007)) or (1256195_._3_._peg_._1203 or 1256195_._3_._peg_._3007)

5. 2-Phosphoglycolate phosphohydrolase, EC 3.1.3.18
   H2O + 2-Phosphoglycolate → Phosphate + Glycolate  (cytosol)
   Genes: 1256195_._3_._peg_._1749

6. hydroxypyruvate carboxy-lyase (glycolaldehyde-forming), EC 4.1.1.40
   H+ + Hydroxypyruvate ⇌ CO2 + Glycolaldehyde  (cytosol)
   Genes: 1256195_._3_._peg_._2231 or 1256195_._3_._peg_._2232

7. glycolaldehyde:NAD+ oxidoreductase, EC 1.2.1.21
   H2O + NAD + Glycolaldehyde → NADH + 2 H+ + Glycolate  (cytosol)
   Genes: 1256195_._3_._peg_._1257